One subsystem of AP022324 (sDiegoMart/coralme), a genome-scale metabolic model of an organism or community that the file does not name: 6 reactions and 5 genes.
The model file names no subsystems; reactions are grouped by the subsystem or pathway that their identifiers have in BiGG, VMH, KEGG or MetaCyc, so a group may be only a fragment of its pathway.

reaction | equation | compartment | EC | gene rule | PMID
Homogentisateoxygen 1 2 oxidoreductase  decyclizing | O2 + Homogentisate -> H+ + 4 Maleylacetoacetate | cytosol | 1.13.11.5 | G_PA14_38510 | -
Maleylacetoacetate isomerase | 4 Maleylacetoacetate -> 4 Fumarylacetoacetate | cytosol | 5.2.1.2, 5.2.1.4 | G_PA14_38550 | -
Fumarylacetoacetase | H2O + 4 Fumarylacetoacetate -> H+ + Acetoacetate + Fumarate | cytosol | 3.7.1.2 | G_PA14_38530 | -
2-hydroxyhepta-2,4-diene-1,7-dioate isomerase | 2-Hydroxyhepta-2-4-dienedioate <-> 2-Oxohept-3-ene-1,7-dioate | cytosol | 4.1.1.68, 5.3.3.- | G_PA14_10640 | -
2-oxo-hept-3-ene-1,7-dioate hydratase | H2O + 2-Oxohept-3-ene-1,7-dioate -> 2,4-Dihydroxyhept-2-enedioate | cytosol | 4.2.1.- | G_PA14_10590 | -
TYRDH | H2O + O2 + Tyramine <-> Hydrogen peroxide + Ammonium + 4-Hydroxyphenylacetaldehyde | cytosol | 1.4.3.4, 1.4.3.22, 1.4.9.2, 1.4.3.21, 1.4.99.4 | - | -

Genes: G_PA14_38530, G_PA14_38510, G_PA14_10640, G_PA14_38550, G_PA14_10590

Subsystem: Tyrosine metabolism